A KEGG organism pathway
Organism: Rhodococcus erythropolis BG43 (Prokaryotes > Bacteria > Actinomycetota > Rhodococcus)
Derived from the reference map by orthology, which does not show that the pathway is active here.

Reactions:
* L-Methionine => S-Adenosyl-L-methionine. Orthophosphate + Diphosphate + S-Adenosyl-L-methionine <=> ATP + L-Methionine + H2O (R00177, EC 2.5.1.6). Catalysed by S-adenosylmethionine synthetase: XU06_13990.
* cis-beta-D-Glucosyl-2-hydroxycinnamate => cis-2-Hydroxycinnamate. cis-beta-D-Glucosyl-2-hydroxycinnamate + H2O <=> cis-2-Hydroxycinnamate + D-Glucose (R04998, EC 3.2.1.21). Catalysed by beta-glucosidase: XU06_17805; beta-glucosidase: XU06_13405, XU06_16000.

Compounds on the reference map, across all species:
S-Adenosyl-L-methionine; Acetyl-CoA; Oxaloacetate; L-Aspartate; L-Methionine; Phosphoenolpyruvate; L-Tryptophan; L-Phenylalanine; L-Tyrosine; Malonyl-CoA; Anthranilate; Agmatine; p-Coumaroyl-CoA; Chorismate; Prephenate; Caffeoyl-CoA; Geranylgeranyl diphosphate; Feruloyl-CoA; trans-Cinnamate; trans,trans-Farnesyl diphosphate; Indole; Shikimate; Coniferyl alcohol; Squalene; Bergaptol; Xanthotoxol; (S)-2,3-Epoxysqualene; 1-O-Galloyl-beta-D-glucose; 3-(2-Hydroxyphenyl)propanoate; Gallate; Scopolin; Bergapten; Scopoletin; trans-2-Hydroxycinnamate; Xanthotoxin; Isopimpinellin; Dihydrocoumarin; 3-Dehydroshikimate; 5-Hydroxyxanthotoxin; Indoleglycerol phosphate; p-Coumaroylagmatine; Pentagalloylglucose; DIMBOA-glucoside; trans-beta-D-Glucosyl-2-hydroxycinnamate; Nicotianamine; (+)-Pinoresinol; cis-2-Hydroxycinnamate; cis-beta-D-Glucosyl-2-hydroxycinnamate; Coumarin; Zeaxanthin; Dronabinol; Cannabidiol; Gramine; Hordatine A; Hordatine B; Crocetin; Crocin; beta-Amyrin; Echinocystic acid; Ginsenoside Rg1; Quillaic acid; Angelicin; Esculetin; Fraxetin; Marmesin; Psoralen; Scoparone; Umbelliferone; Deoxypodophyllotoxin; Dihydroanhydropodorhizol; Lariciresinol; Matairesinol; Cannabidiolic acid; Podophyllotoxin; 3-Hydroxyindolin-2-one; Indolin-2-one; 2'-Deoxymugineic acid; 3''-Deamino-3''-oxonicotianamine; Mugineic acid; 3-Epihydroxymugineic acid; 3-Epihydroxy-2'-deoxymugineic acid; HBOA; DIBOA; DIBOA-glucoside; Picrocrocin; Safranal; Oleanolic acid; trans-Crocetin (beta-D-glucosyl) (beta-D-gentibiosyl) ester; TRIBOA-glucoside; Isoscopoletin; Osthenol; Demethylsuberosin; Secoisolariciresinol; Feruloylagmatine; (+)-Columbianetin; Crocetin dialdehyde; (3S)-3-Hydroxycyclocitral; Dammarenediol-II; beta-D-Glucosyl crocetin; Bis(beta-D-glucosyl) crocetin; beta-D-Gentiobiosyl crocetin; Cannabigerolate; 3,5,7-Trioxododecanoyl-CoA; 2,4-Dihydroxy-6-pentylbenzoate; (-)-Lariciresinol; (-)-Pinoresinol; (+)-Secoisolariciresinol; Ginsenoside Rb1; Protopanaxadiol; Protopanaxatriol; Ginsenoside Rd; Ginsenoside Rg3; Ginsenoside F2; Ginsenoside F1; beta-Citraurin; Bursehernin; (-)-5'-Demethylyatein; Pluviatolide; 6-Hydroxyferuloyl-CoA; 3-(Aminomethyl)indole; (1H-Indol-3-yl)-N-methylmethanamine; Delta9-Tetrahydrocannabinolate; Sideretin; 2,4-Dihydroxycinnamoyl-CoA; Ginsenoside C-K; (20S)-Ginsenoside Rh2; Ginsenoside Rh1; Bergamottin; Epoxybergamottin; 6',7'-Dihydroxybergamottin; 3,5-Dehydroshikimate; 5,8-Dihydroxypsoralen; 8-Hydroxybergapten; 6,7,8-Trihydroxycoumarin; Quillaic acid 3-O-beta-D-glucuronide; Quillaic acid 3-O-beta-D-galactosyl-1,2-beta-D-glucuronide; Quillaic acid 3-O-beta-D-xylosyl-1,3-(beta-D-galactosyl-1,2)-beta-D-glucuronide; Quillaic acid 3-O-alpha-L-rhamnosyl-1,3-(beta-D-galactosyl-1,2)-beta-D-glucuronide; Quillaic acid 3-O-beta-D-xylosyl-1,3-(beta-D-galactosyl-1,2)-beta-D-glucuronide-28-O-beta-D-fucoside; Quillaic acid 3-O-alpha-L-rhamnosyl-1,3-(beta-D-galactosyl-1,2)-beta-D-glucuronide-28-O-beta-D-fucoside; Quillaic acid 3-O-beta-D-xylosyl-1,3-(beta-D-galactosyl-1,2)-beta-D-glucuronide-28-O-alpha-L-rhamnosyl-1,2-beta-D-fucoside; Quillaic acid 3-O-alpha-L-rhamnosyl-1,3-(beta-D-galactosyl-1,2)-beta-D-glucuronide-28-O-alpha-L-rhamnosyl-1,2-beta-D-fucoside; Quillaic acid 3-O-beta-D-xylosyl-1,3-(beta-D-galactosyl-1,2)-beta-D-glucuronide-28-O-beta-D-xylosyl-1,4-alpha-L-rhamnosyl-1,2-beta-D-fucoside; Quillaic acid 3-O-alpha-L-rhamnosyl-1,3-(beta-D-galactosyl-1,2)-beta-D-glucuronide-28-O-beta-D-xylosyl-1,4-alpha-L-rhamnosyl-1,2-beta-D-fucoside; Quillaic acid 3-O-beta-D-xylosyl-1,3-(beta-D-galactosyl-1,2)-beta-D-glucuronide-28-O-beta-D-xylosyl-1,3-beta-D-xylosyl-1,4-alpha-L-rhamnosyl-1,2-beta-D-fucoside; Quillaic acid 3-O-alpha-L-rhamnosyl-1,3-(beta-D-galactosyl-1,2)-beta-D-glucuronide-28-O-beta-D-xylosyl-1,3-beta-D-xylosyl-1,4-alpha-L-rhamnosyl-1,2-beta-D-fucoside; Quillaic acid 3-O-beta-D-xylosyl-1,3-(beta-D-galactosyl-1,2)-beta-D-glucuronide-28-O-beta-D-apiosyl-1,3-beta-D-xylosyl-1,4-alpha-L-rhamnosyl-1,2-beta-D-fucoside; Quillaic acid 3-O-alpha-L-rhamnosyl-1,3-(beta-D-galactosyl-1,2)-beta-D-glucuronide-28-O-beta-D-apiosyl-1,3-beta-D-xylosyl-1,4-alpha-L-rhamnosyl-1,2-beta-D-fucoside; Quillaic acid 3-O-beta-D-xylosyl-1,3-(beta-D-galactosyl-1,2)-beta-D-glucuronide 28-O-beta-D-apiosyl-1,3-beta-D-xylosyl-1,4-(beta-D-glucosyl-1,3)-alpha-L-rhamnosyl-1,2-(alpha-L-rhamnosyl-1,3)-4-O-acetyl-beta-D-fucoside

The pathway described above: Biosynthesis of various plant secondary metabolites - Rhodococcus erythropolis BG43
KEGG pathway reb00999
Class: Metabolism > Biosynthesis of other secondary metabolites

Related pathways:
* Glycolysis / Gluconeogenesis; Citrate cycle (TCA cycle); Cysteine and methionine metabolism; Phenylalanine, tyrosine and tryptophan biosynthesis; Terpenoid backbone biosynthesis
